Novobiocin biosynthesis - Acinetobacter baumannii ZW85-1
KEGG pathway abaz00401
Organism: Acinetobacter baumannii ZW85-1 (Prokaryotes > Bacteria > other Gammaproteobacteria > Acinetobacter)
The steps and any description are KEGG's general ones. This genome's genes are matched to them by orthology.
Class: Metabolism > Biosynthesis of other secondary metabolites

Reactions
  L-Tyrosine <=> 3-(4-Hydroxyphenyl)pyruvate. L-Tyrosine + 2-Oxoglutarate <=> 3-(4-Hydroxyphenyl)pyruvate + L-Glutamate (R00734, EC 2.6.1.1, 2.6.1.57, 2.6.1.9). Catalysed by aspartate aminotransferase: P795_4405; histidinol-phosphate aminotransferase: P795_14270; aromatic-amino-acid transaminase: P795_16850.
  Prephenate => 3-(4-Hydroxyphenyl)pyruvate. Prephenate + NAD+ <=> 3-(4-Hydroxyphenyl)pyruvate + CO2 + NADH + H+ (R01728, EC 1.3.1.12). Catalysed by cyclohexadieny/prephenate dehydrogenase / 3-phosphoshikimate 1-carboxyvinyltransferase: P795_5535.
